Geraniol degradation in Salmonella enterica subsp enterica serovar Newport str CVM 19443
Subsystem of AGORA2 Salmonella enterica subsp enterica serovar Newport str CVM 19443, a genome-scale metabolic model of Salmonella enterica subsp enterica serovar Newport str CVM 19443, version 2.01. It holds 4 reactions and 9 genes.

1. geranyl-diphosphate diphosphate-lyase [(3R)-linalool-forming] (GDPDPL)
   Geranyl diphosphate + Water ⇌ (3R)-Linalool + Diphosphate  (cytosol)
   Genes: WP_000424187.1 or SEEN443_RS40330

2. geranial:NAD+ oxidoreductase (GRNLOR)
   Water + Nicotinamide adenine dinucleotide + trans-Citral ⇌ Geranic acid + 2 proton + Nicotinamide adenine dinucleotide - reduced  (cytosol)
   Genes: SEEN443_RS39495 or WP_000799940.1 or WP_001289141.1

3. 3-hydroxy-5-methylhex-4-enoyl-CoA:NAD+ oxidoreductase (HMHOR)
   3-Hydroxy-5-methylhex-4-enoyl-CoA + Nicotinamide adenine dinucleotide ⇌ 5-Methyl-3-oxo-4-hexenoyl-CoA + proton + Nicotinamide adenine dinucleotide - reduced  (cytosol)
   Genes: SEEN443_RS46400 or SEEN443_RS44530

4. 3-hydroxy-3-(4-methylpent-3-en-1-yl)glutaryl-CoA acetate-lyase (HMPGCOAAL)
   3-Hydroxy-3-(4-methylpent-3-en-1-yl)glutaryl-CoA ⇌ 7-Methyl-3-oxo-6-octenoyl-CoA + Acetate  (cytosol)
   Genes: SEEN443_RS44305 or WP_001029665.1

Genes: WP_000424187.1, SEEN443_RS40330, SEEN443_RS39495, WP_000799940.1, WP_001289141.1, SEEN443_RS46400, SEEN443_RS44530, SEEN443_RS44305, WP_001029665.1